One subsystem of SRR9206296.asm1 (Gibbons-Lab/2021_microbiome_course_data), a genome-scale metabolic model of an organism or community that the file does not name: 3 reactions and 4 genes.
The model file names no subsystems; reactions are grouped by the subsystem or pathway that their identifiers have in BiGG, VMH, KEGG or MetaCyc, so a group may be only a fragment of its pathway.

1. Acid phosphatase (FMN), EC 3.1.3.102, 3.1.3.2
   FMN C17H19N4O9P + H2O -> Phosphate + Riboflavin C17H20N4O6  (cytosol)
   Genes: k141_31_55 or k141_64_300
   Rhea 35587, 35588; KEGG R00548; MetaNetX MNXR95393

2. GTP cyclohydrolase II
   GTP + 3 H2O -> 2 5 Diamino 6 hydroxy 4 5 phosphoribosylamino pyrimidine + Formate + 2 H+ + Diphosphate  (cytosol)
   Genes: k141_22_145
   MetaNetX MNXR100454

3. Diaminohydroxyphosphoribosylaminopyrimidine deaminase
   2 5 Diamino 6 hydroxy 4 5 phosphoribosylamino pyrimidine + H2O + H+ -> 5-Amino-6-(5'-phosphoribosylamino)uracil + Ammonium  (cytosol)
   Genes: k141_39_35
   MetaNetX MNXR97430

Genes: k141_31_55, k141_64_300, k141_39_35, k141_22_145

Subsystem: Riboflavin metabolism